One subsystem of bin_141 (David-Lee86/min-com-choc), a genome-scale metabolic model of an organism or community that the file does not name: 4 reactions and 4 genes.

1. 5,10-Methylenetetrahydrofolate:3-methyl-2-oxobutanoate
   a 5,10-methylenetetrahydrofolate + 3-methyl-2-oxobutanoate + H2O => 2-dehydropantoate + a tetrahydrofolate  (cytosol)
   Genes: bin_141_contig5_339519_340388_+

2. (R)-Pantoate:NADP+ 2-oxidoreductase
   2-dehydropantoate + NADPH + H+ => (R)-pantoate + NADP+  (cytosol)
   Genes: bin_141_contig5_783908_784711_+

3. (R)-Pantoate:beta-alanine ligase (AMP-forming)
   β-alanine + (R)-pantoate + ATP => H+ + (R)-pantothenate + diphosphate + AMP  (cytosol)
   Genes: bin_141_contig3_357898_358812_+

4. ATP:pantothenate 4'-phosphotransferase
   (R)-pantothenate + ATP => H+ + (R)-4'-phosphopantothenate + ADP  (cytosol)
   Genes: bin_141_contig3_26871_27680_-

Genes: bin_141_contig5_339519_340388_+, bin_141_contig3_357898_358812_+, bin_141_contig5_783908_784711_+, bin_141_contig3_26871_27680_-

Subsystem: phosphopantothenate biosynthesis I